One subsystem of AGORA 1.03 Hafnia alvei ATCC 51873, a genome-scale metabolic model of Hafnia alvei ATCC 51873: 9 reactions and 14 genes.

1. carbamate hydro-lyase
   Cyanate + H2O => Carbamate  (cytosol)
   Genes: g.23113.CDS.3436

2. carbamate hydro-lyase
   Carbamate + 2 H+ <=> CO2 + Ammonium  (cytosol)
   Genes: g.23113.CDS.3436

3. Respiratory nitrate reductase, periplasmic (Menaquinol)
   Menaquinol 8 [cytosol] + Nitrate [extracellular space] => H2O [extracellular space] + Menaquinone 8 [cytosol] + Nitrite [extracellular space]
   Genes: 1002364.3.peg.1730 and 1002364.3.peg.1731 and 1002364.3.peg.1732 and 1002364.3.peg.1733 and 1002364.3.peg.1734 and 1002364.3.peg.1735 and 1002364.3.peg.1736

4. Respiratory nitrate reductase, periplasmic (Ubiquinol)
   Nitrate [extracellular space] + Ubiquinol-8 [cytosol] => H2O [extracellular space] + Nitrite [extracellular space] + Ubiquinone-8 [cytosol]
   Genes: 1002364.3.peg.1730 and 1002364.3.peg.1731 and 1002364.3.peg.1732 and 1002364.3.peg.1733 and 1002364.3.peg.1734 and 1002364.3.peg.1735 and 1002364.3.peg.1736

5. nitric oxide dioxygenase, EC 1.14.12.17
   NADH + 2 Nitric oxide + 2 O2 => H+ + NAD+ + 2 Nitrate  (cytosol)
   Genes: g.23113.CDS.2672

6. Nitrate reductase (Ubiquinol-8)
   2 H+ [cytosol] + Nitrate [cytosol] + Ubiquinol-8 [cytosol] => H2O [cytosol] + 2 H+ [extracellular space] + Nitrite [cytosol] + Ubiquinone-8 [cytosol]
   Genes: 1002364.3.peg.1653 and 1002364.3.peg.1654 and 1002364.3.peg.1655 and 1002364.3.peg.1656

7. Nitrate reductase (Menaquinol-8)
   2 H+ [cytosol] + Menaquinol 8 [cytosol] + Nitrate [cytosol] => H2O [cytosol] + 2 H+ [extracellular space] + Menaquinone 8 [cytosol] + Nitrite [cytosol]
   Genes: 1002364.3.peg.1653 and 1002364.3.peg.1654 and 1002364.3.peg.1655 and 1002364.3.peg.1656

8. nitrate reductase NADPH
   H+ + NADPH + Nitrate => H2O + NADP+ + Nitrite  (cytosol)
   Genes: g.23113.CDS.3171

9. nitric oxide dioxygenase, EC 1.14.12.17
   NADPH + 2 Nitric oxide + 2 O2 => H+ + NADP+ + 2 Nitrate  (cytosol)
   Genes: g.23113.CDS.2672

Subsystem: Nitrogen metabolism